Pathway: Porphyrin metabolism - Methanothermobacter sp. CaT2
KEGG pathway metc00860
Organism: Methanothermobacter sp. CaT2 (Prokaryotes > Archaea > Methanobacteriota > Methanothermobacter)
Projected from a reference pathway through KEGG orthologs, so not all of it need apply to this organism.
Class: Metabolism > Metabolism of cofactors and vitamins

Porphyrins are a group of chemical compounds with the backbone ring structure consisting of four linked pyrrole units. Metal complexes of porphyrins, as well as those of corrinoids with the one-carbon shorter ring structure, play important biological roles. They include iron-containing heme, magnesium-containing chlorophyll, nickel-containing coenzyme F430 and cobalt-containing cobamide (such as vitamin B12 coenzyme) as shown in this map.

Cobalamin biosynthesis, anaerobic, uroporphyrinogen III => sirohydrochlorin => cobyrinate a,c-diamide (module M00924, complete in this genome):
(1) Uroporphyrinogen III => Precorrin 2. 2 S-Adenosyl-L-methionine + Uroporphyrinogen III <=> 2 S-Adenosyl-L-homocysteine + Precorrin 2 (R03194, EC 2.1.1.107). Catalysed by uroporphyrin-III C-methyltransferase: MTCT_0133.
(2) Precorrin 2 => Sirohydrochlorin. Precorrin 2 + NAD+ <=> Sirohydrochlorin + NADH + H+ (R03947, EC 1.3.1.76). Catalysed by precorrin-2 dehydrogenase: MTCT_0921.
(3) Sirohydrochlorin => Cobalt-sirohydrochlorin. Sirohydrochlorin + Cobalt ion <=> Cobalt-sirohydrochlorin + 2 H+ (R05807, EC 4.99.1.3). Catalysed by sirohydrochlorin cobalto/nickelchelatase: MTCT_1270.
(4) Cobalt-sirohydrochlorin => Cobalt-factor III. Cobalt-sirohydrochlorin + S-Adenosyl-L-methionine <=> Cobalt-factor III + S-Adenosyl-L-homocysteine (R05808, EC 2.1.1.151). Catalysed by precorrin-2/cobalt-factor-2 C20-methyltransferase: MTCT_1222.
(5) Cobalt-factor III => Cobalt-precorrin 4. S-Adenosyl-L-methionine + Cobalt-factor III + Reduced acceptor <=> S-Adenosyl-L-homocysteine + Cobalt-precorrin 4 + Acceptor (R11580, EC 2.1.1.272). Catalysed by precorrin-3B C17-methyltransferase / cobalt-factor III methyltransferase: MTCT_1276.
(6) Cobalt-precorrin 4 => Cobalt-precorrin 5A. Cobalt-precorrin 4 + S-Adenosyl-L-methionine <=> Cobalt-precorrin 5A + S-Adenosyl-L-homocysteine (R05810, EC 2.1.1.271). Catalysed by precorrin-4/cobalt-precorrin-4 C11-methyltransferase: MTCT_0526.
(7) Cobalt-precorrin 5A => Cobalt-precorrin 5B. Cobalt-precorrin 5A + H2O <=> Cobalt-precorrin 5B + Acetaldehyde (R07772, EC 3.7.1.12). Catalysed by cobalt-precorrin 5A hydrolase: MTCT_1281.
(8) Cobalt-precorrin 5B => Cobalt-precorrin 6. Cobalt-precorrin 5B + S-Adenosyl-L-methionine <=> Cobalt-precorrin 6 + S-Adenosyl-L-homocysteine (R07773, EC 2.1.1.195). Catalysed by cobalt-precorrin-5B (C1)-methyltransferase: MTCT_0724.
(9) Cobalt-precorrin 6 => Cobalt-dihydro-precorrin 6. Cobalt-precorrin 6 + NADH + H+ <=> Cobalt-dihydro-precorrin 6 + NAD+ (R05812, EC 1.3.1.106). Catalysed by precorrin-6A/cobalt-precorrin-6A reductase: MTCT_0910.
(10) Cobalt-dihydro-precorrin 6 => Cobalt-precorrin 7. Cobalt-dihydro-precorrin 6 + S-Adenosyl-L-methionine <=> Cobalt-precorrin 7 + S-Adenosyl-L-homocysteine + CO2 (R07774, EC 2.1.1.196). Catalysed by cobalt-precorrin-6B (C15)-methyltransferase: MTCT_0111.
(11) Cobalt-precorrin 7 => Cobalt-precorrin 8. Cobalt-precorrin 7 + S-Adenosyl-L-methionine <=> Cobalt-precorrin 8 + S-Adenosyl-L-homocysteine (R07775, EC 2.1.1.289). Catalysed by cobalt-precorrin-7 (C5)-methyltransferase: MTCT_1377.
(12) Cobalt-precorrin 8 <=> Cobyrinate (R05814, EC 5.4.99.60). Catalysed by precorrin-8X/cobalt-precorrin-8 methylmutase: MTCT_0189.
(13) Cobyrinate => Cob(II)yrinate a,c diamide. Cobyrinate + 2 L-Glutamine + 2 ATP + 2 H2O <=> Cob(II)yrinate a,c diamide + 2 L-Glutamate + 2 ADP + 2 Orthophosphate (R05815, EC 6.3.5.11). Catalysed by cobyrinic acid a,c-diamide synthase: MTCT_1327.

Siroheme biosynthesis, glutamyl-tRNA => siroheme (module M00846, partly present):
(1) L-Glutamyl-tRNA(Glu) => (S)-4-Amino-5-oxopentanoate. L-Glutamyl-tRNA(Glu) + NADPH + H+ <=> (S)-4-Amino-5-oxopentanoate + tRNA(Glu) + NADP+ (R04109, EC 1.2.1.70). Catalysed by glutamyl-tRNA reductase: MTCT_0920.
(2) (S)-4-Amino-5-oxopentanoate => 5-Aminolevulinate. 5-Aminolevulinate <=> (S)-4-Amino-5-oxopentanoate (R02272, EC 5.4.3.8). Catalysed by glutamate-1-semialdehyde 2,1-aminomutase: MTCT_0190.
(3) 5-Aminolevulinate => Porphobilinogen. 2 5-Aminolevulinate <=> Porphobilinogen + 2 H2O (R00036, EC 4.2.1.24). Catalysed by porphobilinogen synthase: MTCT_0665.
(4) Porphobilinogen => Hydroxymethylbilane. 4 Porphobilinogen + H2O <=> Hydroxymethylbilane + 4 Ammonia (R00084, EC 2.5.1.61). Catalysed by hydroxymethylbilane synthase: MTCT_0792.
(5) Hydroxymethylbilane => Uroporphyrinogen III. Hydroxymethylbilane <=> Uroporphyrinogen III + H2O (R03165, EC 4.2.1.75). Catalysed by uroporphyrinogen-III synthase: MTCT_0132.
(6) Uroporphyrinogen III => Precorrin 2. Reaction R03194 (MTCT_0133), as in step 1 of module M00924.
(7) Precorrin 2 => Sirohydrochlorin. Reaction R03947 (MTCT_0921), as in step 2 of module M00924.
(8) Sirohydrochlorin => Siroheme. Reaction R02864. No gene is listed for this step.

Cobalamin biosynthesis, aerobic, uroporphyrinogen III => precorrin 2 => cobyrinate a,c-diamide (module M00925, partly present):
(1) Uroporphyrinogen III => Precorrin 2. Reaction R03194 (MTCT_0133), as in step 1 of module M00924.
(2) Precorrin 2 => Precorrin 3A. S-Adenosyl-L-methionine + Precorrin 2 <=> S-Adenosyl-L-homocysteine + Precorrin 3A + H+ (R03948, EC 2.1.1.130). Catalysed by precorrin-2/cobalt-factor-2 C20-methyltransferase: MTCT_1222.
(3) Precorrin 3A => Precorrin 3B. Reaction R05217. No gene is listed for this step.
(4) Precorrin 3B => Precorrin 4. S-Adenosyl-L-methionine + Precorrin 3B <=> S-Adenosyl-L-homocysteine + Precorrin 4 (R05180, EC 2.1.1.131). Catalysed by precorrin-3B C17-methyltransferase / cobalt-factor III methyltransferase: MTCT_1276.
(5) Precorrin 4 => Precorrin 5. S-Adenosyl-L-methionine + Precorrin 4 <=> S-Adenosyl-L-homocysteine + Precorrin 5 (R05181, EC 2.1.1.133). Catalysed by precorrin-4/cobalt-precorrin-4 C11-methyltransferase: MTCT_0526.
(6) Precorrin 5 => Precorrin 6X. Reaction R05219. No gene is listed for this step.
(7) Precorrin 6X => Precorrin 6Y. Precorrin 6Y + NADP+ <=> Precorrin 6X + NADPH + H+ (R05150, EC 1.3.1.54). Catalysed by precorrin-6A/cobalt-precorrin-6A reductase: MTCT_0910.
(8) Precorrin 6Y => Precorrin 8X. Reaction R05149. No gene is listed for this step.
(9) Precorrin 8X <=> Hydrogenobyrinate (R05177, EC 5.4.99.61). Catalysed by precorrin-8X/cobalt-precorrin-8 methylmutase: MTCT_0189.
(10) Hydrogenobyrinate => Hydrogenobyrinate a,c diamide. Hydrogenobyrinate + 2 L-Glutamine + 2 ATP + 2 H2O <=> Hydrogenobyrinate a,c diamide + 2 Orthophosphate + 2 L-Glutamate + 2 ADP (R05224, EC 6.3.5.9). Catalysed by cobyrinic acid a,c-diamide synthase: MTCT_1327.
(11) Hydrogenobyrinate a,c diamide => Cob(II)yrinate a,c diamide. Reaction R05227. No gene is listed for this step.

Coenzyme F430 biosynthesis, sirohydrochlorin => coenzyme F430 (module M00836, partly present):
(1) Sirohydrochlorin => Nickel-sirohydrochlorin. Sirohydrochlorin + Nickel(2+) <=> Nickel-sirohydrochlorin + 2 H+ (R11626, EC 4.99.1.11). Catalysed by sirohydrochlorin cobalto/nickelchelatase: MTCT_1270.
(2) Nickel-sirohydrochlorin => Nickel-sirohydrochlorin a,c-diamide. Reaction R11627. No gene is listed for this step.
(3) Nickel-sirohydrochlorin a,c-diamide => 15,17(3)-Seco-F430-17(3)-acid. ATP + Nickel-sirohydrochlorin a,c-diamide + 3 Reduced acceptor + H2O <=> ADP + Orthophosphate + 15,17(3)-Seco-F430-17(3)-acid + 3 Acceptor (R11628, EC 6.3.3.7). Catalysed by Ni-sirohydrochlorin a,c-diamide reductive cyclase subunit CfbC: MTCT_0570; Ni-sirohydrochlorin a,c-diamide reductive cyclase subunit CfbD: MTCT_1386.
(4) 15,17(3)-Seco-F430-17(3)-acid => Coenzyme F430. 15,17(3)-Seco-F430-17(3)-acid + ATP <=> Coenzyme F430 + ADP + Orthophosphate (R11629, EC 6.4.1.9). Catalysed by coenzyme F430 synthetase: MTCT_0791.

Further reactions:
  L-Glutamate => L-Glutamyl-tRNA(Glu). tRNA(Glu) + L-Glutamate + ATP <=> L-Glutamyl-tRNA(Glu) + Diphosphate + AMP (R05578, EC 6.1.1.17). Catalysed by glutamyl-tRNA synthetase: MTCT_0050.
  Adenosyl cobyrinate a,c diamide => Adenosyl cobyrinate hexaamide. Adenosyl cobyrinate a,c diamide + 4 L-Glutamine + 4 ATP + 4 H2O <=> Adenosyl cobyrinate hexaamide + 4 L-Glutamate + 4 Orthophosphate + 4 ADP (R05225, EC 6.3.5.10). Catalysed by adenosylcobyric acid synthase: MTCT_0705.
  Adenosyl cobyrinate hexaamide => Adenosyl cobinamide. ATP + Adenosyl cobyrinate hexaamide + (R)-1-Aminopropan-2-ol <=> ADP + Orthophosphate + Adenosyl cobinamide (R07302, EC 6.3.1.10). Catalysed by adenosylcobinamide-phosphate synthase: MTCT_1282.
  Adenosyl cobyrinate hexaamide => Adenosyl cobinamide phosphate. Adenosyl cobyrinate hexaamide + D-1-Aminopropan-2-ol O-phosphate + ATP <=> Adenosyl cobinamide phosphate + ADP + Orthophosphate (R06529, EC 6.3.1.10). Catalysed by adenosylcobinamide-phosphate synthase: MTCT_1282.
  Adenosyl cobinamide phosphate => Adenosine-GDP-cobinamide. Adenosyl cobinamide phosphate + GTP <=> Adenosine-GDP-cobinamide + Diphosphate (R05222, EC 2.7.7.62). Catalysed by adenosylcobinamide-phosphate guanylyltransferase: MTCT_1045.
  Adenosine-GDP-cobinamide + alpha-Ribazole => Cobamide coenzyme. Cobamide coenzyme + GMP <=> Adenosine-GDP-cobinamide + alpha-Ribazole (R05223, EC 2.7.8.26). Catalysed by adenosylcobinamide-GDP ribazoletransferase: MTCT_1006.
  Protoporphyrin => Magnesium protoporphyrin. ATP + Protoporphyrin + Magnesium cation + H2O <=> ADP + Orthophosphate + Magnesium protoporphyrin + 2 H+ (R03877, EC 6.6.1.1). Catalysed by magnesium chelatase subunit D: MTCT_0483.
  Fe2+ => Fe3+. Oxygen + 4 Fe2+ + 4 H+ <=> 4 Fe3+ + 2 H2O (R00078, EC 1.16.3.1). Catalysed by bacterioferritin: MTCT_1664.

Modules complete in this genome:
  Cobalamin biosynthesis, anaerobic, uroporphyrinogen III => sirohydrochlorin => cobyrinate a,c-diamide (M00924)
